beta-Alanine metabolism in an organism or community that the file does not name
Subsystem of iMF217_v2 (mfondi/CDKL5_recombinant_production), a genome-scale metabolic model of an organism or community that the file does not name. It holds 4 reactions and 3 genes.
The model file names no subsystems; reactions are grouped by the subsystem or pathway that their identifiers have in BiGG, VMH, KEGG or MetaCyc, so a group may be only a fragment of its pathway.

1. 3-Oxopropanoate:NAD+ oxidoreductase (decarboxylating,, EC 1.2.1.18, 1.2.1.27
   NAD + CoA + 3-Oxopropanoate ⇌ NADH + CO2 + Acetyl-CoA  (cytosol)
   Genes: PSHA_RS07165
   Note: KEGG_RID:R00705
PROTEIN_CLASS:1.2.1.18

2. 3-Oxopropanoate:NADP+ oxidoreductase (decarboxylating,, EC 1.2.1.18
   NADP + CoA + 3-Oxopropanoate ⇌ NADPH + CO2 + Acetyl-CoA  (cytosol)
   Genes: PSHA_RS07165

3. L-Aspartate 1-carboxy-lyase, EC 4.1.1.11, 4.1.1.15
   L-Aspartate + H+ ⇌ CO2 + beta-Alanine  (cytosol)
   Genes: GapFill

4. (R)-Pantoate:beta-alanine ligase (AMP-forming), EC 6.3.2.1
   ATP + beta-Alanine + Pantoate → PPi + AMP + PAN  (cytosol)
   Genes: PSHA_RS02950
   Note: KEGG_RID:R02473

Genes: PSHA_RS07165, PSHA_RS02950, GapFill